Oribacterium_sp._P6A1_[OrispP6A1_FD]-draft (thh32/MiMiC2): D-sorbitol degradation I
Organism: Oribacterium sp. P6A1
3 reactions and 1 gene.

1. ATP:D-fructose 6-phosphotransferase, EC 2.7.1.4
   ATP + D-Fructose => H+ + ADP + D-fructose-6-phosphate  (cytosol)
   Genes: scaffold00001_73889_74737
   KEGG R00760; MetaNetX MNXR106668

2. ATP:D-fructose 6-phosphotransferase, EC 2.7.1.4
   ATP + D-Fructose => H+ + ADP + 6-O-phosphonato-beta-D-fructofuranose  (cytosol)
   Genes: scaffold00001_73889_74737

3. ATP:D-fructose 6-phosphotransferase, EC 2.7.1.4
   ATP + FRUCTOSE => H+ + ADP + 6-O-phosphonato-beta-D-fructofuranose  (cytosol)
   Genes: scaffold00001_73889_74737